One subsystem of NL_bin_10_pep (JianfengLiu1/Biohydrogen_GEMs_iMeta), a genome-scale metabolic model of an organism or community that the file does not name: 6 reactions and 3 genes.
The model file names no subsystems; reactions are grouped by the subsystem or pathway that their identifiers have in BiGG, VMH, KEGG or MetaCyc, so a group may be only a fragment of its pathway.

1. DGTP:pyruvate 2-O-phosphotransferase, cytosol, EC 2.7.1.40
   DGDP + H+ + Phosphoenolpyruvate → DGTP + Pyruvate  (cytosol)
   Rhea 30791, 30792; KEGG R01858; MetaNetX MNXR95613

2. AP3S
   ADP + ATP + 4 H+ → P1,P3-Bis(5-adenosyl) triphosphate + Diphosphate  (cytosol)
   Genes: NL_bin_10_GM000533

3. TPHAP
   H2O + P1,P3-Bis(5-adenosyl) triphosphate → ADP + AMP + 5 H+  (cytosol)

4. Deoxyadenosine kinase, EC 2.7.1.145, 2.7.1.74, 2.7.1.76
   ATP + Deoxyadenosine → ADP + DAMP + H+  (cytosol)
   Genes: NL_bin_10_GM000732
   Rhea 23452, 23453; KEGG R02089; MetaNetX MNXR97079

5. Deoxyguanosine kinase, EC 2.7.1.113, 2.7.1.145, 2.7.1.74
   ATP + Deoxyguanosine → ADP + DGMP + H+  (cytosol)
   Genes: NL_bin_10_GM001457
   Rhea 19201, 19202; KEGG R01967; MetaNetX MNXR97323

6. R1PI
   2-Deoxy-D-ribose 1-phosphate + 2 H+ ⇌ 2-deoxy-alpha-D-ribose 1-phosphate  (cytosol)

Genes: NL_bin_10_GM000533, NL_bin_10_GM000732, NL_bin_10_GM001457

Subsystem: Purine metabolism